AGORA2 Staphylococcus aureus NN54: Starch and sucrose metabolism
Organism: Staphylococcus aureus NN54
5 reactions and 3 genes.

1. beta-fructofuranosidase (FFSD), EC 3.2.1.26
   Water + Sucrose 6-phosphate -> D-Fructose + D-Glucose 6-phosphate  (cytosol)

2. Alpha-Glucosidase (MALT), EC 3.2.1.20
   Water + Maltose -> 2 D-glucose  (cytosol)
   Genes: NN54_RS03955

3. maltose-6-phosphate hydrolase (MALT6PH), EC 3.2.1.122
   Water + Maltose 6-phosphate -> D-Glucose 6-phosphate + D-glucose  (cytosol)

4. maltose O-acetyltransferase (MALTATr), EC 2.3.1.79
   Acetyl-CoA + Maltose <-> Acetyl-maltose + Coenzyme A  (cytosol)
   Genes: NN54_RS08460

5. trehalose-6-phosphate hydrolase (TRE6PH), EC 3.2.1.93
   Water + alpha,alpha-Trehalose 6-phosphate -> D-Glucose 6-phosphate + D-glucose  (cytosol)
   Genes: NN54_RS12165